mixed acid fermentation in Blautia hansenii DSM 20583
Subsystem of Generated by homology with MetaCyc database (JunGeng/Microbiota-D3), a genome-scale metabolic model of Blautia hansenii DSM 20583. It holds 8 reactions and 8 genes.

reaction | equation | compartment | EC | gene rule | PMID
fumarase;fumarate hydratase;fumarase C;fumarase A;fumarase B | (S)-malate ⇌ fumarate + H2O | system | 4.2.1.2 | CGC63_RS11240 [WP_040351087.1] | -
citrate synthase | acetyl-CoA + oxaloacetate + H2O → citrate + CoA + H+ | system | 2.3.3.16, 2.3.3.1 | CGC63_RS11650 [WP_003019461.1] | -
acetate kinase | acetate + ATP ⇌ acetyl phosphate + ADP | system | 2.7.2.1 | CGC63_RS08320 [WP_003021213.1] | -
phosphate acetyltransferase;phosphotransacetylase | acetyl-CoA + phosphate ⇌ acetyl phosphate + CoA | system | 2.3.1.8 | CGC63_RS02340 [WP_040351028.1] | -
isocitrate dehydrogenase;NADP-dependent isocitrate dehydrogenase;NADP+-dependent isocitrate dehydrogenase | NADP+ + D-threo-isocitrate ⇌ 2-oxoglutarate + CO2 + NADPH | system | 1.1.1.42 | CGC63_RS07530 [WP_004221703.1] | -
pyruvate formate-lyase;pyruvate formate lyase | acetyl-CoA + formate ⇌ CoA + pyruvate | system | 2.3.1.54 | WP_004223014.1 | -
D-lactate dehydrogenase | NADH + H+ + pyruvate → (R)-lactate + NAD+ | system | 1.1.1.28 | CGC63_RS08740 [WP_009246243.1] | -
pyruvate kinase | ADP + phosphoenolpyruvate + H+ → ATP + pyruvate | system | 2.7.1.40 | pyk [WP_009246703.1] | -

Genes: CGC63_RS11240, CGC63_RS08740, CGC63_RS11650, CGC63_RS08320, CGC63_RS07530, WP_004223014.1, CGC63_RS02340, pyk